Organism: Rattus norvegicus
Category: Metabolic
Propagated by homology from PW017825

## Steps
1. NADH + Dihydroxyacetone phosphate + Hydrogen Ion => NAD + Glycerol 3-phosphate; catalyst: Glycerol-3-phosphate dehydrogenase [NAD(+)], cytoplasmic (Gpd1l)
2. Pentadecanoyl-CoA + Glycerol 3-phosphate => Coenzyme A + LPA(15:0/0:0); catalyst: Glycerol-3-phosphate acyltransferase 2, mitochondrial (Gpat2)
3. Transport: LPA(15:0/0:0) [Mitochondrial Outer Membrane] => LPA(15:0/0:0) [Endoplasmic Reticulum Membrane]
4. Pentadecanoyl-CoA + LPA(15:0/0:0) => Coenzyme A + PA(15:0/15:0); catalyst: 1-acylglycerol-3-phosphate O-acyltransferase 1
5. Water + PA(15:0/15:0) => Phosphate + DG(15:0/15:0/0:0); catalyst: Lipin 2
6. Palmityl-CoA + DG(15:0/15:0/0:0) => Coenzyme A + TG(15:0/15:0/16:0); catalyst: Diacylglycerol O-acyltransferase (Dgat1)

## Linked pathways
Glycolysis via Dihydroxyacetone phosphate

## Proteins
Glycerol-3-phosphate dehydrogenase [NAD(+)] (Gpd1l, D3ZAP9); Glycerol-3-phosphate acyltransferase 2, mitochondrial (Gpat2, D3ZI76); 1-acylglycerol-3-phosphate O-acyltransferase 1; Lipin 2; Diacylglycerol O-acyltransferase 1 (Dgat1, Q9ERM3)

## Metabolites
Coenzyme A; DG(15:0/15:0/0:0); Dihydroxyacetone phosphate; Glycerol 3-phosphate; Hydrogen Ion; LPA(15:0/0:0); NAD; NADH; PA(15:0/15:0); Palmityl-CoA; Pentadecanoyl-CoA; Phosphate; TG(15:0/15:0/16:0); Water

## Description
A triglyceride (TG, triacylglycerol, TAG, or triacylglyceride) is an ester derived from glycerol and three fatty acids. Triglycerides are the main constituents of body fat in humans and other animals, as well as vegetable fat. They are also present in the blood to enable the bidirectional transference of adipose fat and blood glucose from the liver, and are a major component of human skin oils (Wikipedia). De novo biosynthesis of triglycerides is also known as the phosphatidic acid pathway, and it is mainly associated with the liver and adipose tissue. All membrane-localized enzymes are coloured dark green in the image. First, dihydroxyacetone phosphate (or glycerone phosphate) from glycolysis is used by the cytosolic enzyme glycerol-3-phosphate dehydrogenase [NAD(+)] to synthesize sn-glycerol 3-phosphate. Second, the mitochondrial outer membrane enzyme glycerol-3-phosphate acyltransferase esterifies an acyl-group to the sn-1 position of sn-glycerol 3-phosphate to form 1-acyl-sn-glycerol 3-phosphate (lysophosphatidic acid or LPA). The next three steps are localized to the endoplasmic reticulum membrane. The enzyme 1-acyl-sn-glycerol-3-phosphate acyltransferase converts LPA into phosphatidic acid (1,2-diacyl-sn-glycerol 3-phosphate) by esterifying an acyl-group to the sn-2 position of the glycerol backbone. Next, magnesium-dependent phosphatidate phosphatase catalyzes the conversion of phosphatidic acid into diacylglycerol. Last, the enzyme diacylglycerol O-acyltransferase synthesizes triacylglycerol from diacylglycerol and a fatty acyl-CoA.

Pathway: De Novo Triacylglycerol Biosynthesis TG(15:0/15:0/16:0) (SMP0088757, PW089776)